Polaromonas_sp._JS666_SEED_model (yw595/SEED), a genome-scale metabolic model of Polaromonas sp. JS666: subsystems with one or two reactions

Threonine degradation
1. L-Threonine acetaldehyde-lyase (rxn00541), EC 4.1.2.5
   L-Threonine ⇌ Glycine + Acetaldehyde  (cytosol)
   Genes: peg.1058
2. Succinyl-CoA:glycine C-succinyl-transferase(decarboxylating) (rxn00274), EC 2.3.1.37
   Acetyl-CoA + Glycine ⇌ CoA + L-2-Amino-acetoacetate  (cytosol)
   Genes: peg.972

Ribitol, Xylitol, Arabitol, Mannitol and Sorbitol utilization
1. ATP:D-xylulose 5-phosphotransferase (rxn01199), EC 2.7.1.17
   ATP + D-Lyxulose ⇌ ADP + D-Xylulose5-phosphate  (cytosol)
   Genes: peg.1977
2. D-Glucitol:NAD+ 2-oxidoreductase (rxn00634), EC 1.1.1.14
   NAD + Sorbitol ⇌ NADH + H+ + D-Fructose  (cytosol)
   Genes: peg.1976

Butanol Biosynthesis
1. (S)-3-Hydroxybutanoyl-CoA hydro-lyase (rxn02167), EC 4.2.1.17
   (S)-3-Hydroxybutyryl-CoA ⇌ H2O + Crotonyl-CoA  (cytosol)
   Genes: (peg.1406) or (peg.1502) or (peg.2275) or (peg.2299) or (peg.286) or (peg.3281) or (peg.3642) or (peg.470) or (peg.471) or (peg.500) or (peg.5549) or (peg.810) or (peg.821)
2. Butanoyl-CoA:(acceptor) 2,3-oxidoreductase (rxn00868), EC 1.3.1.44
   NADH + H+ + Crotonyl-CoA → NAD + Butyryl-CoA  (cytosol)
   Genes: (peg.1407) or (peg.1490) or (peg.167) or (peg.2115) or (peg.4257) or (peg.4262 and peg.5034 and peg.828) or (peg.809) or (peg.817) or (peg.818) or (peg.820)

L-Arabinose utilization
1. 2,5-dioxopentanoate:NADP+ 5-oxidoreductase (rxn00196), EC 1.2.1.26
   H2O + NADP + 2,5-Dioxopentanoate ⇌ NADPH + 2-Oxoglutarate + 2 H+  (cytosol)
   Genes: (peg.1366) or (peg.4890) or (peg.5435)
2. L-Arabinonate hydro-lyase (rxn01828), EC 4.2.1.25
   L-Arabinonate → H2O + 2-Dehydro-3-deoxy-L-pentonate  (cytosol)
   Genes: peg.2458

Dihydroxyacetone kinases
1. ATP:glycerone phosphotransferase (rxn00744), EC 2.7.1.29
   ATP + Glycerone ⇌ ADP + Glycerone-phosphate  (cytosol)
   Genes: peg.1782
2. Phosphoenolpyruvate:glycerone phosphotransferase (rxn00745), EC 2.7.1.121
   Phosphoenolpyruvate + Glycerone ⇌ Pyruvate + Glycerone-phosphate  (cytosol)
   Genes: (peg.2167 and peg.3539 and peg.3538) or (peg.2168 and peg.3539 and peg.3538) or (peg.2176 and peg.3539 and peg.3538)

Entner-Doudoroff Pathway
1. D-gluconate hydro-lyase (rxn01121), EC 4.2.1.39
   GLCN → H2O + 2-keto-3-deoxygluconate  (cytosol)
   Genes: (peg.23) or (peg.964)

Methicillin resistance in Staphylococci
1. UDP-N-acetylmuramoyl-L-alanyl-D-glutamate:meso-2,6- (rxn02011), EC 6.3.2.13
   ATP + meso-2,6-Diaminopimelate + UDP-N-acetylmuramoyl-L-alanyl-D-glutamate → ADP + Phosphate + H+ + UDP-N-acetylmuramoyl-L-alanyl-D-gamma-glutamyl-meso-2-6-diaminopimelate  (cytosol)
   Genes: peg.3335

Lysine degradation
1. L-Lysine carboxy-lyase (rxn00322), EC 4.1.1.18
   L-Lysine + H+ → CO2 + Cadaverine  (cytosol)
   Genes: peg.3657

D-Tagatose and Galactitol Utilization
1. ATP:D-tagatose-6-phosphate 1-phosphotransferase (rxn02314), EC 2.7.1.144
   ATP + D-Tagatose 6-phosphate ⇌ ADP + D-Tagatose 1,6-biphosphate  (cytosol)
   Genes: peg.5344

Fructose utilization
1. ATP:D-fructose-1-phosphate 6-phosphotransferase (rxn01492), EC 2.7.1.56
   ATP + D-fructose-1-phosphate ⇌ ADP + D-fructose-1,6-bisphosphate  (cytosol)
   Genes: peg.5344

Mannose Metabolism
1. D-Mannose 6-phosphate 1,6-phosphomutase (rxn01329), EC 5.4.2.8
   D-mannose-6-phosphate ⇌ D-Mannose1-phosphate  (cytosol)
   Genes: peg.233
2. GDP:D-mannose-1-phosphate guanylyltransferase (rxn00640), EC 2.7.7.22
   GDP + D-Mannose1-phosphate ⇌ Phosphate + H+ + GDP-mannose  (cytosol)
   Genes: (peg.2342) or (peg.4662)

Protein Acetylation and Deacetylation in Bacteria
1. Acetate:CoA ligase (AMP-forming) (rxn00175), EC 6.2.1.1
   ATP + CoA + Acetate + H+ ⇌ PPi + AMP + Acetyl-CoA  (cytosol)
   Genes: (peg.1299) or (peg.183) or (peg.2556) or (peg.3172)

Biphenyl Degradation
1. 2-oxopent-4-enoate hydratase (rxn01893), EC 4.2.1.80
   H2O + Oxopent-4-enoate → 4-Hydroxy-2-oxovalerate  (cytosol)
   Genes: (peg.1437) or (peg.4579)
2. 4-hydroxy-2-oxopentanoate pyruvate-lyase (rxn00540), EC 4.1.3.39
   Pyruvate + Acetaldehyde ⇌ 4-Hydroxy-2-oxovalerate  (cytosol)
   Genes: peg.4577

Di-Inositol-Phosphate biosynthesis
1. myo-Inositol 1-phosphate phosphahydrolase (rxn00881), EC 3.1.3.25
   H2O + Inositol 1-phosphate → Phosphate + H+ + L-Inositol  (cytosol)
   Genes: peg.1232

Methylcitrate cycle
1. Propanoate:CoA ligase (AMP-forming) (rxn00986), EC 6.2.1.1
   PPi + Propionyladenylate → ATP + H+ + Propionate  (cytosol)
   Genes: (peg.1299) or (peg.183) or (peg.2556) or (peg.3172)
2. Propinol adenylate:CoA ligase (AMP-forming) (rxn00675), EC 6.2.1.1
   CoA + Propionyladenylate → AMP + Propionyl-CoA  (cytosol)
   Genes: (peg.1299) or (peg.183) or (peg.2556) or (peg.3172)

Glycine cleavage system
1. glycine:lipoylprotein oxidoreductase (decarboxylating and (rxn06377), EC 1.4.4.2
   Glycine + H+ + Lipoylprotein → CO2 + S-Aminomethyldihydrolipoylprotein  (cytosol)
   Genes: peg.2738
2. S-aminomethyldihydrolipoylprotein:(6S)-tetrahydrofolate (rxn06600), EC 2.1.2.10
   Tetrahydrofolate + S-Aminomethyldihydrolipoylprotein → NH3 + 5-10-Methylenetetrahydrofolate + Dihydrolipolprotein  (cytosol)
   Genes: peg.2736 and peg.2737

Protection from Reactive Oxygen Species
1. Superoxide:superoxide oxidoreductase (rxn00206), EC 1.15.1.1
   2 O2- → O2 + H2O2  (cytosol)
   Genes: (peg.2436) or (peg.5535)
2. hydrogen-peroxide:hydrogen-peroxide oxidoreductase (rxn00006), EC 1.11.1.21, 1.11.1.6
   2 H2O2 → 2 H2O + O2  (cytosol)
   Genes: (peg.2195) or (peg.3620)

Trehalose Biosynthesis
1. UDPglucose:D-glucose-6-phosphate 1-alpha-D-glucosyltransferase (rxn00605), EC 2.4.1.15
   UDP-glucose + D-glucose-6-phosphate ⇌ UDP + Trehalose 6-phosphate  (cytosol)
   Genes: peg.2262
2. Trehalose-6-phosphate phosphohydrolase (rxn02004), EC 3.1.3.12
   H2O + Trehalose 6-phosphate → Phosphate + H+ + TRHL  (cytosol)
   Genes: peg.2260

Sucrose utilization
1. ATP:D-fructose 6-phosphotransferase (rxn00547), EC 2.7.1.1
   ATP + D-Fructose ⇌ ADP + D-fructose-6-phosphate  (cytosol)
   Genes: peg.4760

Calvin-Benson cycle
1. Sedoheptulose 1,7-bisphosphate D-glyceraldehyde-3-phosphate-lyase (rxn01334), EC 4.1.2.13
   Sedoheptulose 1,7-bisphosphate ⇌ Glycerone-phosphate + D-Erythrose4-phosphate  (cytosol)
   Genes: (peg.4085) or (peg.5268)

Menaquinone and Phylloquinone Biosynthesis
1. rxn04674, EC 2.1.1.-
   S-Adenosyl-L-methionine + Demethylphylloquinone → S-Adenosyl-homocysteine + H+ + Vitamin K1  (cytosol)
   Genes: (peg.3074) or (peg.361)

Respiratory dehydrogenases 1
1. (S)-Lactate:ferricytochrome-c 2-oxidoreductase (rxn00145), EC 1.1.2.3
   2 Cytochrome c3+ + L-Lactate ⇌ Pyruvate + 2 H+ + 2 Cytochrome c2+  (cytosol)
   Genes: (peg.1661) or (peg.2078)

Lipid A-Ara4N pathway ( Polymyxin resistance )
1. UDPglucose:NAD+ oxidoreductase (rxn00211), EC 1.1.1.22
   H2O + 2 NAD + UDP-glucose ⇌ 2 NADH + 3 H+ + UDPglucuronate  (cytosol)
   Genes: peg.2340

Fermentations: Mixed acid
1. Ethanol:NAD+ oxidoreductase (rxn00543), EC 1.1.1.1
   NAD + Ethanol ⇌ NADH + H+ + Acetaldehyde  (cytosol)
   Genes: (peg.124) or (peg.1265) or (peg.3199) or (peg.349) or (peg.4870) or (peg.5197) or (peg.853)
2. Orthophosphate:oxaloacetate carboxyl-lyase (phosphorylating) (rxn00251), EC 4.1.1.31
   Phosphate + Oxaloacetate + 2 H+ ⇌ H2O + CO2 + Phosphoenolpyruvate  (cytosol)
   Genes: peg.5108

Glu-tRNA(Gln) transamidation
1. L-Glutamate:tRNA(Glu) ligase (AMP-forming) (rxn06937), EC 6.1.1.24
   ATP + L-Glutamate + H+ + tRNA-Glu → PPi + AMP + L-Glutamyl-tRNA-Glu  (cytosol)
   Genes: peg.202

Chorismate Synthesis
1. Chorismate pyruvatemutase (rxn01256), EC 5.4.99.5
   Chorismate → Prephenate  (cytosol)
   Genes: peg.2814

tRNA modification Archaea Henri
1. GTP 7,8-8,9-dihydrolase (rxn00299), EC 3.5.4.16
   H2O + GTP → Formate + H+ + 7,8-Dihydroneopterin 3'-triphosphate  (cytosol)
   Genes: peg.3065

Teichoic and lipoteichoic acids biosynthesis
1. Undecaprenyl-diphosphate phosphohydrolase (rxn03901), EC 3.6.1.27
   H2O + Bactoprenyl diphosphate → Phosphate + H+ + Undecaprenylphosphate  (cytosol)
   Genes: peg.1284

D-ribose utilization
1. ATP:D-ribose 5-phosphotransferase (rxn00772), EC 2.7.1.15
   ATP + D-Ribose ⇌ ADP + ribose-5-phosphate  (cytosol)
   Genes: peg.3873
2. D-Ribose-5-phosphate ketol-isomerase (rxn00777), EC 5.3.1.6
   ribose-5-phosphate ⇌ D-Ribulose5-phosphate  (cytosol)
   Genes: (peg.1781) or (peg.5448)

Carotenoids
1. Dimethylallyl-diphosphate:isopentenyl-diphosphate (rxn01213), EC 2.5.1.10
   Isopentenyldiphosphate + DMAPP → PPi + Geranyldiphosphate  (cytosol)
   Genes: (peg.2859) or (peg.860)
2. Geranyl-diphosphate:isopentenyl-diphosphate geranyltrans-transferase (rxn01466), EC 2.5.1.10
   Isopentenyldiphosphate + Geranyldiphosphate → PPi + Farnesyldiphosphate  (cytosol)
   Genes: (peg.2859) or (peg.860)

Lactose and Galactose Uptake and Utilization
1. alpha-D-Glucose 1-epimerase (rxn01171), EC 5.1.3.3
   D-Glucose ⇌ beta-D-Glucose  (cytosol)
   Genes: peg.596

Nudix proteins (nucleoside triphosphate hydrolases)
1. dUTP nucleotidohydrolase (rxn01519), EC 3.6.1.23
   H2O + dUTP → PPi + dUMP  (cytosol)
   Genes: peg.4784

One-carbon metabolism by tetrahydropterines
1. 10-Formyltetrahydrofolate amidohydrolase (rxn00691), EC 3.5.1.10
   H2O + 10-Formyltetrahydrofolate → Formate + H+ + Tetrahydrofolate  (cytosol)
   Genes: peg.4440
2. 5-Formyltetrahydrofolate cyclo-ligase (ADP-forming) (rxn01653), EC 6.3.3.2
   ATP + 5-Formyltetrahydrofolate → ADP + Phosphate + 5-10-Methenyltetrahydrofolate  (cytosol)
   Genes: peg.496

N-linked Glycosylation in Bacteria
1. UDPglucose 4-epimerase (rxn00214), EC 5.1.3.2
   UDP-glucose ⇌ UDP-galactose  (cytosol)
   Genes: (peg.2329) or (peg.2354) or (peg.2712) or (peg.587)

Sucrose Metabolism
1. UTP:alpha-D-glucose-1-phosphate uridylyltransferase (rxn00213), EC 2.7.7.9
   UTP + Glucose-1-phosphate ⇌ PPi + UDP-glucose  (cytosol)
   Genes: peg.1615

Glutathione synthesis
1. L-Glutamate:L-cysteine gamma-ligase (ADP-forming) (rxn00646), EC 6.3.2.2
   ATP + L-Glutamate + L-Cysteine → ADP + Phosphate + H+ + gamma-Glutamylcysteine  (cytosol)
   Genes: peg.1343
2. gamma-L-Glutamyl-L-cysteine:glycine ligase (ADP-forming) (rxn00351), EC 6.3.2.3
   ATP + Glycine + gamma-Glutamylcysteine → ADP + Phosphate + GSH + H+  (cytosol)
   Genes: peg.1145

Glycerolipid and Glycerophospholipid Metabolism in Bacteria
1. Glycerol:NAD+ oxidoreductase (rxn00763), EC 1.1.1.2
   NAD + Glycerol ⇌ NADH + H+ + D-Glyceraldehyde  (cytosol)
   Genes: (peg.124) or (peg.1265) or (peg.3199) or (peg.349) or (peg.4870) or (peg.5197) or (peg.853)
2. D-Glyceraldehyde:NAD+ oxidoreductase (rxn01286), EC 1.2.1.3
   H2O + NAD + D-Glyceraldehyde ⇌ NADH + 2 H+ + Glycerate  (cytosol)
   Genes: (peg.1122) or (peg.1653) or (peg.3623) or (peg.4925) or (peg.5095) or (peg.5195) or (peg.789)

Choline and Betaine Uptake and Betaine Biosynthesis
1. Choline sulfate sulfohydrolase (rxn00756), EC 3.1.6.6
   H2O + Choline sulfate → Sulfate + H+ + Choline  (cytosol)
   Genes: peg.1386

Siderophore enterobactin biosynthesis and ferric enterbactin transport
1. Isochorismate pyruvate-hydrolase (rxn02177), EC 3.3.2.1
   H2O + Isochorismate → Pyruvate + 2,3-Dihydroxy-2,3-dihydrobenzoate  (cytosol)
   Genes: peg.364

Serine-glyoxylate cycle
1. 5,10-Methenyltetrahydrofolate 5-hydrolase(decyclizing) (rxn01211), EC 6.3.4.3
   H2O + 5-10-Methenyltetrahydrofolate ⇌ H+ + 10-Formyltetrahydrofolate  (cytosol)
   Genes: peg.394

tRNA processing
1. Uracil hydro-lyase (adding D-ribose 5-phosphate) (rxn00776), EC 4.2.1.70
   Uracil + ribose-5-phosphate ⇌ H2O + Pseudouridine 5'-phosphate  (cytosol)
   Genes: (peg.2530 and peg.2806 and peg.329 and peg.330 and peg.5114) or (peg.3645 and peg.5158)

Terminal cytochrome C oxidases
1. Ferrocytochrome-c:oxygen oxidoreductase (rxn00058), EC 1.9.3.1
   O2 + 4 H+ + 4 Cytochrome c2+ ⇌ 2 H2O + 4 Cytochrome c3+  (cytosol)
   Genes: (peg.1993) or (peg.1994) or (peg.2009) or (peg.2013) or (peg.2014) or (peg.2143) or (peg.2144) or (peg.2145) or (peg.2146) or (peg.2438) or (peg.4373) or (peg.4374) or (peg.4375) or (peg.4376)

Deoxyribose and Deoxynucleoside Catabolism
1. Deoxyribokinase (rxn01987), EC 2.7.1.15
   ADP + deoxyribose-5-phosphate ⇌ ATP + Thyminose  (cytosol)
   Genes: peg.3873

Urea decomposition
1. Urea amidohydrolase (rxn00101), EC 3.5.1.5
   H2O + 2 H+ + Urea → CO2 + 2 NH3  (cytosol)
   Genes: (peg.1905 and peg.1907 and peg.1908 and peg.1909 and peg.1910 and peg.1911) or (peg.1829)

Glyoxylate Synthesis
1. Isocitrate glyoxylate-lyase (rxn00336), EC 4.1.3.1
   Isocitrate ⇌ Succinate + Glyoxalate  (cytosol)
   Genes: peg.3974